Pathway: Metabolic pathways - Pistacia vera (pistachio) (part 3 of 13)
KEGG pathway pvy01100
Organism: Pistacia vera (pistachio) (Eukaryotes > Plants > Eudicots > Sumac family)
Derived from the reference map by orthology, which does not show that the pathway is active here.

## Histidine biosynthesis, PRPP => histidine (module M00026, complete in this genome)
7) 3-(Imidazol-4-yl)-2-oxopropyl phosphate <=> L-Histidinol phosphate. L-Histidinol phosphate + 2-Oxoglutarate <=> 3-(Imidazol-4-yl)-2-oxopropyl phosphate + L-Glutamate (R03243, EC 2.6.1.9). Catalysed by histidinol-phosphate aminotransferase: 116146437.
8) L-Histidinol phosphate <=> L-Histidinol. L-Histidinol phosphate + H2O <=> L-Histidinol + Orthophosphate (R03013, EC 3.1.3.15). Catalysed by inositol-phosphate phosphatase / L-galactose 1-phosphate phosphatase / histidinol-phosphatase: 116110131.
9) L-Histidinol <=> L-Histidinal. L-Histidinol + NAD+ <=> L-Histidinal + NADH + H+ (R03012, EC 1.1.1.23). Catalysed by histidinol dehydrogenase: 116145920, 116145937.
10) L-Histidinal <=> L-Histidine. L-Histidinal + H2O + NAD+ <=> L-Histidine + NADH + H+ (R01163, EC 1.1.1.23). Catalysed by histidinol dehydrogenase: 116145920, 116145937.

## De novo purine biosynthesis, PRPP + glutamine => IMP (module M00048, complete in this genome)
1) 5-Phospho-alpha-D-ribose 1-diphosphate + L-Glutamine <=> 5-Phosphoribosylamine. 5-Phosphoribosylamine + Diphosphate + L-Glutamate <=> L-Glutamine + 5-Phospho-alpha-D-ribose 1-diphosphate + H2O (R01072, EC 2.4.2.14). Catalysed by amidophosphoribosyltransferase: 116143764.
2) 5-Phosphoribosylamine <=> 5'-Phosphoribosylglycinamide. ATP + 5-Phosphoribosylamine + Glycine <=> ADP + Orthophosphate + 5'-Phosphoribosylglycinamide (R04144, EC 6.3.4.13). Catalysed by phosphoribosylamine---glycine ligase: 116133273.
3) 5'-Phosphoribosylglycinamide <=> 5'-Phosphoribosyl-N-formylglycinamide. 10-Formyltetrahydrofolate + 5'-Phosphoribosylglycinamide <=> Tetrahydrofolate + 5'-Phosphoribosyl-N-formylglycinamide (R04325, EC 2.1.2.2). Catalysed by phosphoribosylglycinamide formyltransferase: 116137609.
4) 5'-Phosphoribosyl-N-formylglycinamide <=> 2-(Formamido)-N1-(5'-phosphoribosyl)acetamidine. ATP + 5'-Phosphoribosyl-N-formylglycinamide + L-Glutamine + H2O <=> ADP + Orthophosphate + 2-(Formamido)-N1-(5'-phosphoribosyl)acetamidine + L-Glutamate (R04463, EC 6.3.5.3). Catalysed by phosphoribosylformylglycinamidine synthase: 116109128, 116132471.
5) 2-(Formamido)-N1-(5'-phosphoribosyl)acetamidine <=> Aminoimidazole ribotide. ATP + 2-(Formamido)-N1-(5'-phosphoribosyl)acetamidine <=> ADP + Orthophosphate + Aminoimidazole ribotide (R04208, EC 6.3.3.1). Catalysed by phosphoribosylformylglycinamidine cyclo-ligase: 116129189.
6) Aminoimidazole ribotide <=> 5-Carboxyamino-1-(5-phospho-D-ribosyl)imidazole. Reaction R07404. No gene is listed for this step.
7) 5-Carboxyamino-1-(5-phospho-D-ribosyl)imidazole <=> 1-(5-Phospho-D-ribosyl)-5-amino-4-imidazolecarboxylate. Reaction R07405. No gene is listed for this step.
* Alternative to steps 6-7: Aminoimidazole ribotide <=> 1-(5-Phospho-D-ribosyl)-5-amino-4-imidazolecarboxylate. 1-(5-Phospho-D-ribosyl)-5-amino-4-imidazolecarboxylate <=> Aminoimidazole ribotide + CO2 (R04209, EC 4.1.1.21). Catalysed by phosphoribosylaminoimidazole carboxylase: 116111936, 116128981.
8) 1-(5-Phospho-D-ribosyl)-5-amino-4-imidazolecarboxylate <=> 1-(5'-Phosphoribosyl)-5-amino-4-(N-succinocarboxamide)-imidazole. ATP + 1-(5-Phospho-D-ribosyl)-5-amino-4-imidazolecarboxylate + L-Aspartate <=> ADP + Orthophosphate + 1-(5'-Phosphoribosyl)-5-amino-4-(N-succinocarboxamide)-imidazole (R04591, EC 6.3.2.6). Catalysed by phosphoribosylaminoimidazole-succinocarboxamide synthase: 116109698, 116141319.
9) 1-(5'-Phosphoribosyl)-5-amino-4-(N-succinocarboxamide)-imidazole <=> 1-(5'-Phosphoribosyl)-5-amino-4-imidazolecarboxamide. 1-(5'-Phosphoribosyl)-5-amino-4-(N-succinocarboxamide)-imidazole <=> Fumarate + 1-(5'-Phosphoribosyl)-5-amino-4-imidazolecarboxamide (R04559, EC 4.3.2.2). Catalysed by adenylosuccinate lyase: 116117151.
10) 1-(5'-Phosphoribosyl)-5-amino-4-imidazolecarboxamide <=> 1-(5'-Phosphoribosyl)-5-formamido-4-imidazolecarboxamide. 10-Formyltetrahydrofolate + 1-(5'-Phosphoribosyl)-5-amino-4-imidazolecarboxamide <=> Tetrahydrofolate + 1-(5'-Phosphoribosyl)-5-formamido-4-imidazolecarboxamide (R04560, EC 2.1.2.3). Catalysed by phosphoribosylaminoimidazolecarboxamide formyltransferase / IMP cyclohydrolase: 116136969.
11) 1-(5'-Phosphoribosyl)-5-formamido-4-imidazolecarboxamide <=> IMP. IMP + H2O <=> 1-(5'-Phosphoribosyl)-5-formamido-4-imidazolecarboxamide (R01127, EC 3.5.4.10). Catalysed by phosphoribosylaminoimidazolecarboxamide formyltransferase / IMP cyclohydrolase: 116136969.

## Methionine salvage pathway (module M00034, complete in this genome)
1) L-Methionine <=> S-Adenosyl-L-methionine. Orthophosphate + Diphosphate + S-Adenosyl-L-methionine <=> ATP + L-Methionine + H2O (R00177, EC 2.5.1.6). Catalysed by S-adenosylmethionine synthetase: 116110364, 116114404, 116119855, 116126056, 116137238, 116138672, 116144929, 116145678.
2) S-Adenosyl-L-methionine <=> S-Adenosylmethioninamine. S-Adenosyl-L-methionine + H+ <=> S-Adenosylmethioninamine + CO2 (R00178, EC 4.1.1.50). Catalysed by S-adenosylmethionine decarboxylase: 116132101, 116132104, 116137732, 116143755, 116145594.
3) S-Adenosylmethioninamine <=> 5'-Methylthioadenosine. S-Adenosylmethioninamine + Putrescine <=> 5'-Methylthioadenosine + Spermidine (R01920, EC 2.5.1.16). Catalysed by spermidine synthase: 116121326, 116133293, 116135676.
4) 5'-Methylthioadenosine <=> 5-Methylthio-D-ribose. 5'-Methylthioadenosine + H2O <=> Adenine + 5-Methylthio-D-ribose (R01401, EC 3.2.2.16). Catalysed by 5'-methylthioadenosine nucleosidase: 116143735.
5) 5-Methylthio-D-ribose <=> S-Methyl-5-thio-D-ribose 1-phosphate. ATP + 5-Methylthio-D-ribose <=> ADP + S-Methyl-5-thio-D-ribose 1-phosphate (R04143, EC 2.7.1.100). Catalysed by 5-methylthioribose kinase: 116105328, 116120450, 116143058.
6) S-Methyl-5-thio-D-ribose 1-phosphate <=> S-Methyl-5-thio-D-ribulose 1-phosphate (R04420, EC 5.3.1.23). Catalysed by methylthioribose-1-phosphate isomerase: 116132545.
7) S-Methyl-5-thio-D-ribulose 1-phosphate <=> 2,3-Diketo-5-methylthiopentyl-1-phosphate. S-Methyl-5-thio-D-ribulose 1-phosphate <=> 2,3-Diketo-5-methylthiopentyl-1-phosphate + H2O (R07392, EC 4.2.1.109). Catalysed by methylthioribulose 1-phosphate dehydratase / enolase-phosphatase E1: 116113309, 116124913.
8) 2,3-Diketo-5-methylthiopentyl-1-phosphate <=> 2-Hydroxy-3-keto-5-methylthiopentenyl-1-phosphate. Reaction R07393. No gene is listed for this step.
9) 2-Hydroxy-3-keto-5-methylthiopentenyl-1-phosphate <=> 1,2-Dihydroxy-5-(methylthio)pent-1-en-3-one. Reaction R07394. No gene is listed for this step.
* Alternative to steps 8-9: 2,3-Diketo-5-methylthiopentyl-1-phosphate <=> 1,2-Dihydroxy-5-(methylthio)pent-1-en-3-one. 2,3-Diketo-5-methylthiopentyl-1-phosphate + H2O <=> 1,2-Dihydroxy-5-(methylthio)pent-1-en-3-one + Orthophosphate (R07395, EC 3.1.3.77). Catalysed by methylthioribulose 1-phosphate dehydratase / enolase-phosphatase E1: 116113309, 116124913.
10) 1,2-Dihydroxy-5-(methylthio)pent-1-en-3-one <=> 4-Methylthio-2-oxobutanoic acid. 1,2-Dihydroxy-5-(methylthio)pent-1-en-3-one + Oxygen <=> 4-Methylthio-2-oxobutanoic acid + Formate (R07364, EC 1.13.11.54). Catalysed by 1,2-dihydroxy-3-keto-5-methylthiopentene dioxygenase: 116109799, 116109800, 116109821.
11) 4-Methylthio-2-oxobutanoic acid => L-Methionine. 4-Methylthio-2-oxobutanoic acid + L-Glutamate <=> L-Methionine + 2-Oxoglutarate (R07396, EC 2.6.1.5). Catalysed by tyrosine aminotransferase: 116108241, 116109455, 116110061, 116110346, 116113296, 116113302, 116113319, 116113368, 116113370, 116116910, 116124917. Alternatively: L-Glutamine + 4-Methylthio-2-oxobutanoic acid <=> 2-Oxoglutaramate + L-Methionine (R12507, EC 2.6.1.117). Catalysed by L-glutamine---4-(methylsulfanyl)-2-oxobutanoate aminotransferase: 116133805, 116138678.

## Heme biosynthesis, plants and bacteria, glutamate => heme (module M00121, complete in this genome)
1) L-Glutamate <=> L-Glutamyl-tRNA(Glu). tRNA(Glu) + L-Glutamate + ATP <=> L-Glutamyl-tRNA(Glu) + Diphosphate + AMP (R05578, EC 6.1.1.17). Catalysed by glutamyl-tRNA synthetase: 116125835, 116144815.
2) L-Glutamyl-tRNA(Glu) <=> (S)-4-Amino-5-oxopentanoate. L-Glutamyl-tRNA(Glu) + NADPH + H+ <=> (S)-4-Amino-5-oxopentanoate + tRNA(Glu) + NADP+ (R04109, EC 1.2.1.70). Catalysed by glutamyl-tRNA reductase: 116137683.
3) (S)-4-Amino-5-oxopentanoate <=> 5-Aminolevulinate. 5-Aminolevulinate <=> (S)-4-Amino-5-oxopentanoate (R02272, EC 5.4.3.8). Catalysed by glutamate-1-semialdehyde 2,1-aminomutase: 116135750.
4) 5-Aminolevulinate <=> Porphobilinogen. 2 5-Aminolevulinate <=> Porphobilinogen + 2 H2O (R00036, EC 4.2.1.24). Catalysed by porphobilinogen synthase: 116131601.
5) Porphobilinogen <=> Hydroxymethylbilane. 4 Porphobilinogen + H2O <=> Hydroxymethylbilane + 4 Ammonia (R00084, EC 2.5.1.61). Catalysed by hydroxymethylbilane synthase: 116130802.
6) Hydroxymethylbilane <=> Uroporphyrinogen III. Hydroxymethylbilane <=> Uroporphyrinogen III + H2O (R03165, EC 4.2.1.75). Catalysed by uroporphyrinogen-III synthase: 116131917, 116131971.
7) Uroporphyrinogen III <=> Coproporphyrinogen III. Uroporphyrinogen III <=> Coproporphyrinogen III + 4 CO2 (R03197, EC 4.1.1.37). Catalysed by uroporphyrinogen decarboxylase: 116109283, 116129680.
8) Coproporphyrinogen III <=> Protoporphyrinogen IX. Coproporphyrinogen III + Oxygen <=> Protoporphyrinogen IX + 2 CO2 + 2 H2O (R03220, EC 1.3.3.3). Catalysed by coproporphyrinogen III oxidase: 116145631.
9) Protoporphyrinogen IX <=> Protoporphyrin. Protoporphyrinogen IX + 3 Oxygen <=> Protoporphyrin + 3 Hydrogen peroxide (R03222, EC 1.3.3.4). Catalysed by protoporphyrinogen/coproporphyrinogen III oxidase: 116140647, 116143289.
10) Protoporphyrin <=> Heme. Protoporphyrin + Fe2+ <=> Heme + 2 H+ (R00310, EC 4.98.1.1). Catalysed by protoporphyrin/coproporphyrin ferrochelatase: 116123290, 116129811, 116135109, 116143966.

## Phylloquinone biosynthesis, chorismate (+ phytyl-PP) => phylloquinol (module M00932, complete in this genome)
1) Chorismate <=> Isochorismate (R01717, EC 5.4.4.2). Catalysed by menaquinone-specific isochorismate synthase: 116110251; isochorismate synthase / 2-succinyl-5-enolpyruvyl-6-hydroxy-3-cyclohexene-1-carboxylate synthase / 2-succinyl-6-hydroxy-2,4-cyclohexadiene-1-carboxylate synthase / o-succinylbenzoate synthase: 116119521.
2) Isochorismate <=> 2-Succinyl-5-enolpyruvyl-6-hydroxy-3-cyclohexene-1-carboxylate. Isochorismate + 2-Oxoglutarate <=> 2-Succinyl-5-enolpyruvyl-6-hydroxy-3-cyclohexene-1-carboxylate + CO2 (R08165, EC 2.2.1.9). Catalysed by isochorismate synthase / 2-succinyl-5-enolpyruvyl-6-hydroxy-3-cyclohexene-1-carboxylate synthase / 2-succinyl-6-hydroxy-2,4-cyclohexadiene-1-carboxylate synthase / o-succinylbenzoate synthase: 116119521.
3) 2-Succinyl-5-enolpyruvyl-6-hydroxy-3-cyclohexene-1-carboxylate <=> (1R,6R)-6-Hydroxy-2-succinylcyclohexa-2,4-diene-1-carboxylate. 2-Succinyl-5-enolpyruvyl-6-hydroxy-3-cyclohexene-1-carboxylate <=> (1R,6R)-6-Hydroxy-2-succinylcyclohexa-2,4-diene-1-carboxylate + Pyruvate (R08166, EC 4.2.99.20). Catalysed by isochorismate synthase / 2-succinyl-5-enolpyruvyl-6-hydroxy-3-cyclohexene-1-carboxylate synthase / 2-succinyl-6-hydroxy-2,4-cyclohexadiene-1-carboxylate synthase / o-succinylbenzoate synthase: 116119521.
4) (1R,6R)-6-Hydroxy-2-succinylcyclohexa-2,4-diene-1-carboxylate <=> 2-Succinylbenzoate. 2-Succinylbenzoate + H2O <=> (1R,6R)-6-Hydroxy-2-succinylcyclohexa-2,4-diene-1-carboxylate (R04031, EC 4.2.1.113). Catalysed by isochorismate synthase / 2-succinyl-5-enolpyruvyl-6-hydroxy-3-cyclohexene-1-carboxylate synthase / 2-succinyl-6-hydroxy-2,4-cyclohexadiene-1-carboxylate synthase / o-succinylbenzoate synthase: 116119521.
5) 2-Succinylbenzoate <=> 2-Succinylbenzoyl-CoA. ATP + 2-Succinylbenzoate + CoA <=> AMP + Diphosphate + 2-Succinylbenzoyl-CoA (R04030, EC 6.2.1.26). Catalysed by o-succinylbenzoate---CoA ligase: 116118540, 116118605.
6) 2-Succinylbenzoyl-CoA <=> 1,4-Dihydroxy-2-naphthoyl-CoA. 2-Succinylbenzoyl-CoA <=> 1,4-Dihydroxy-2-naphthoyl-CoA + H2O (R07263, EC 4.1.3.36). Catalysed by naphthoate synthase: 116118368, 116135462.
7) 1,4-Dihydroxy-2-naphthoyl-CoA <=> 1,4-Dihydroxy-2-naphthoate. 1,4-Dihydroxy-2-naphthoyl-CoA + H2O <=> 1,4-Dihydroxy-2-naphthoate + CoA (R07262, EC 3.1.2.28). Catalysed by 1,4-dihydroxy-2-naphthoyl-CoA hydrolase: 116144484, 116144503.
8) 1,4-Dihydroxy-2-naphthoate <=> 2-Carboxy-1,4-naphthoquinone. Reaction R12254. No gene is listed for this step.
9) 2-Carboxy-1,4-naphthoquinone + Phytyl diphosphate <=> 2-Phytyl-1,4-naphthoquinone. Phytyl diphosphate + 2-Carboxy-1,4-naphthoquinone <=> 2-Phytyl-1,4-naphthoquinone + Diphosphate + CO2 (R12255, EC 2.5.1.130). Catalysed by 2-carboxy-1,4-naphthoquinone phytyltransferase: 116113571, 116117488.
10) 2-Phytyl-1,4-naphthoquinone <=> Demethylphylloquinol. 2-Phytyl-1,4-naphthoquinone + NADPH + H+ <=> Demethylphylloquinol + NADP+ (R11061, EC 1.6.5.12). Catalysed by demethylphylloquinone reductase: 116105075, 116106474.
11) Demethylphylloquinol <=> Phylloquinol. Demethylphylloquinol + S-Adenosyl-L-methionine <=> Phylloquinol + S-Adenosyl-L-homocysteine (R04994, EC 2.1.1.329). Catalysed by demethylphylloquinol methyltransferase: 116108078, 116135475.

## Riboflavin biosynthesis, plants and bacteria, GTP => riboflavin/FMN/FAD (module M00125, complete in this genome)
1) GTP <=> 2,5-Diamino-6-(5-phospho-D-ribosylamino)pyrimidin-4(3H)-one. GTP + 4 H2O <=> Formate + 2,5-Diamino-6-(5-phospho-D-ribosylamino)pyrimidin-4(3H)-one + 2 Orthophosphate (R00425, EC 3.5.4.25). Catalysed by 3,4-dihydroxy 2-butanone 4-phosphate synthase / GTP cyclohydrolase II: 116105262, 116105287, 116114208, 116145355.
2) 2,5-Diamino-6-(5-phospho-D-ribosylamino)pyrimidin-4(3H)-one <=> 5-Amino-6-(5'-phosphoribosylamino)uracil. 2,5-Diamino-6-(5-phospho-D-ribosylamino)pyrimidin-4(3H)-one + H2O <=> 5-Amino-6-(5'-phosphoribosylamino)uracil + Ammonia (R03459, EC 3.5.4.26). Catalysed by diaminohydroxyphosphoribosylaminopyrimidine deaminase / 5-amino-6-(5-phosphoribosylamino)uracil reductase: 116107783, 116119051, 116142621.
3) 5-Amino-6-(5'-phosphoribosylamino)uracil <=> 5-Amino-6-(5'-phospho-D-ribitylamino)uracil. 5-Amino-6-(5'-phospho-D-ribitylamino)uracil + NADP+ <=> 5-Amino-6-(5'-phosphoribosylamino)uracil + NADPH + H+ (R03458, EC 1.1.1.193). Catalysed by diaminohydroxyphosphoribosylaminopyrimidine deaminase / 5-amino-6-(5-phosphoribosylamino)uracil reductase: 116107783, 116119051, 116142621.
4) 5-Amino-6-(5'-phospho-D-ribitylamino)uracil <=> 5-Amino-6-(1-D-ribitylamino)uracil. 5-Amino-6-(5'-phospho-D-ribitylamino)uracil + H2O <=> 5-Amino-6-(1-D-ribitylamino)uracil + Orthophosphate (R07280, EC 3.1.3.104). Catalysed by FMN hydrolase / 5-amino-6-(5-phospho-D-ribitylamino)uracil phosphatase: 116107646, 116107678, 116107679; 5-amino-6-(5-phospho-D-ribitylamino)uracil phosphatase: 116136968.
5) New starting compound: D-Ribulose 5-phosphate <=> L-3,4-Dihydroxybutan-2-one 4-phosphate. D-Ribulose 5-phosphate <=> L-3,4-Dihydroxybutan-2-one 4-phosphate + Formate (R07281, EC 4.1.99.12). Catalysed by 3,4-dihydroxy 2-butanone 4-phosphate synthase / GTP cyclohydrolase II: 116105262, 116105287, 116114208, 116145355.
6) 5-Amino-6-(1-D-ribitylamino)uracil + L-3,4-Dihydroxybutan-2-one 4-phosphate <=> 6,7-Dimethyl-8-(D-ribityl)lumazine. 5-Amino-6-(1-D-ribitylamino)uracil + L-3,4-Dihydroxybutan-2-one 4-phosphate <=> 6,7-Dimethyl-8-(D-ribityl)lumazine + 2 H2O + Orthophosphate (R04457, EC 2.5.1.78). Catalysed by 6,7-dimethyl-8-ribityllumazine synthase: 116131964.
7) 6,7-Dimethyl-8-(D-ribityl)lumazine <=> Riboflavin. 2 6,7-Dimethyl-8-(D-ribityl)lumazine <=> Riboflavin + 5-Amino-6-(1-D-ribitylamino)uracil (R00066, EC 2.5.1.9). Catalysed by riboflavin synthase: 116111356.
8) Riboflavin <=> FMN. ATP + Riboflavin <=> ADP + FMN (R00549, EC 2.7.1.26). Catalysed by riboflavin kinase / FMN hydrolase: 116135200.
9) FMN <=> FAD. ATP + FMN <=> Diphosphate + FAD (R00161, EC 2.7.7.2). Catalysed by FAD synthetase: 116133332.

## Leucine degradation, leucine => acetoacetate + acetyl-CoA (module M00036, complete in this genome)
1) L-Leucine <=> 4-Methyl-2-oxopentanoate. L-Leucine + 2-Oxoglutarate <=> 4-Methyl-2-oxopentanoate + L-Glutamate (R01090, EC 2.6.1.42). Catalysed by branched-chain amino acid aminotransferase: 116105151, 116105153, 116105155, 116105158, 116114929, 116114932, 116118290, 116119541, 116133654, 116145363.
2) 4-Methyl-2-oxopentanoate + Enzyme N6-(lipoyl)lysine => [Dihydrolipoyllysine-residue (2-methylpropanoyl)transferase] S-(3-methylbutanoyl)dihydrolipoyllysine. 4-Methyl-2-oxopentanoate + Thiamin diphosphate <=> 3-Methyl-1-hydroxybutyl-ThPP + CO2 (R07601, EC 1.2.4.4). Catalysed by 2-oxoisovalerate dehydrogenase E1 component subunit alpha: 116117190, 116140362; 2-oxoisovalerate dehydrogenase E1 component subunit beta: 116107125. Then: 3-Methyl-1-hydroxybutyl-ThPP + Enzyme N6-(lipoyl)lysine <=> [Dihydrolipoyllysine-residue (2-methylpropanoyl)transferase] S-(3-methylbutanoyl)dihydrolipoyllysine + Thiamin diphosphate (R07602, EC 1.2.4.4). Catalysed by 2-oxoisovalerate dehydrogenase E1 component subunit alpha: 116117190, 116140362; 2-oxoisovalerate dehydrogenase E1 component subunit beta: 116107125.
3) [Dihydrolipoyllysine-residue (2-methylpropanoyl)transferase] S-(3-methylbutanoyl)dihydrolipoyllysine <=> 3-Methylbutanoyl-CoA + Enzyme N6-(dihydrolipoyl)lysine. 3-Methylbutanoyl-CoA + Enzyme N6-(dihydrolipoyl)lysine <=> CoA + [Dihydrolipoyllysine-residue (2-methylpropanoyl)transferase] S-(3-methylbutanoyl)dihydrolipoyllysine (R04097, EC 2.3.1.168). Catalysed by 2-oxoisovalerate dehydrogenase E2 component (dihydrolipoyl transacylase): 116135632.
4) Enzyme N6-(dihydrolipoyl)lysine <=> Enzyme N6-(lipoyl)lysine. Enzyme N6-(dihydrolipoyl)lysine + NAD+ <=> Enzyme N6-(lipoyl)lysine + NADH + H+ (R07618, EC 1.8.1.4). Catalysed by dihydrolipoyl dehydrogenase: 116110904, 116122790, 116122832.
5) From the product of step 3: 3-Methylbutanoyl-CoA <=> 3-Methylcrotonyl-CoA. 3-Methylbutanoyl-CoA + FAD <=> 3-Methylcrotonyl-CoA + FADH2 (R04095, EC 1.3.8.4, 1.3.8.7). Catalysed by acyl-CoA dehydrogenase: 116135628; isovaleryl-CoA dehydrogenase: 116114359, 116126606.
6) 3-Methylcrotonyl-CoA <=> 3-Methylglutaconyl-CoA. ATP + 3-Methylcrotonyl-CoA + HCO3- <=> ADP + Orthophosphate + 3-Methylglutaconyl-CoA (R04138, EC 6.4.1.4). Catalysed by 3-methylcrotonyl-CoA carboxylase alpha subunit: 116110868; 3-methylcrotonyl-CoA carboxylase beta subunit: 116140874.
7) 3-Methylglutaconyl-CoA <=> (S)-3-Hydroxy-3-methylglutaryl-CoA. (S)-3-Hydroxy-3-methylglutaryl-CoA <=> 3-Methylglutaconyl-CoA + H2O (R02085, EC 4.2.1.18). Catalysed by methylglutaconyl-CoA hydratase: 116120474, 116145773.
8) (S)-3-Hydroxy-3-methylglutaryl-CoA <=> Acetoacetate. (S)-3-Hydroxy-3-methylglutaryl-CoA <=> Acetyl-CoA + Acetoacetate (R01360, EC 4.1.3.4). Catalysed by hydroxymethylglutaryl-CoA lyase: 116120976, 116122801, 116124673, 116131764.

## Methionine biosynthesis, aspartate => homoserine => methionine (module M00017, complete in this genome)
1) L-Aspartate <=> 4-Phospho-L-aspartate. ATP + L-Aspartate <=> ADP + 4-Phospho-L-aspartate (R00480, EC 2.7.2.4). Catalysed by aspartate kinase: 116113811, 116118913; bifunctional aspartokinase / homoserine dehydrogenase 1: 116106183.
2) 4-Phospho-L-aspartate <=> L-Aspartate 4-semialdehyde. L-Aspartate 4-semialdehyde + Orthophosphate + NADP+ <=> 4-Phospho-L-aspartate + NADPH + H+ (R02291, EC 1.2.1.11). Catalysed by aspartate-semialdehyde dehydrogenase: 116133494.
3) L-Aspartate 4-semialdehyde <=> L-Homoserine. L-Homoserine + NAD+ <=> L-Aspartate 4-semialdehyde + NADH + H+ (R01773, EC 1.1.1.3). Catalysed by bifunctional aspartokinase / homoserine dehydrogenase 1: 116106183. Alternatively: L-Homoserine + NADP+ <=> L-Aspartate 4-semialdehyde + NADPH + H+ (R01775, EC 1.1.1.3). Catalysed by bifunctional aspartokinase / homoserine dehydrogenase 1: 116106183.
4) L-Homoserine <=> O-Succinyl-L-homoserine. Reaction R01777. No gene is listed for this step.
5) O-Succinyl-L-homoserine <=> L-Cystathionine. O-Succinyl-L-homoserine + L-Cysteine <=> L-Cystathionine + Succinate (R03260, EC 2.5.1.48). Catalysed by cystathionine gamma-synthase: 116112084.
6) From the product of step 3: L-Homoserine <=> O-Phospho-L-homoserine. ATP + L-Homoserine <=> ADP + O-Phospho-L-homoserine (R01771, EC 2.7.1.39). Catalysed by homoserine kinase: 116118057.
7) O-Phospho-L-homoserine <=> L-Cystathionine. O-Phospho-L-homoserine + L-Cysteine <=> L-Cystathionine + Orthophosphate (R13363, EC 2.5.1.160). Catalysed by plant cystathionine gamma-synthase: 116112084.
8) L-Cystathionine <=> L-Homocysteine. L-Cystathionine + H2O <=> L-Homocysteine + Ammonia + Pyruvate (R01286, EC 4.4.1.13). Catalysed by cysteine-S-conjugate beta-lyase: 116116581, 116132336.
9) L-Homocysteine <=> L-Methionine. 5-Methyltetrahydropteroyltri-L-glutamate + L-Homocysteine <=> Tetrahydropteroyltri-L-glutamate + L-Methionine (R04405, EC 2.1.1.14). Catalysed by 5-methyltetrahydropteroyltriglutamate--homocysteine methyltransferase: 116116574, 116116575, 116132200.

## Lysine biosynthesis, DAP aminotransferase pathway, aspartate => lysine (module M00527, complete in this genome)
1) L-Aspartate <=> 4-Phospho-L-aspartate. Reaction R00480 (116113811, 116118913, 116106183), as in step 1 of module M00017.
2) 4-Phospho-L-aspartate <=> L-Aspartate 4-semialdehyde. Reaction R02291 (116133494), as in step 2 of module M00017.
3) L-Aspartate 4-semialdehyde <=> (2S,4S)-4-Hydroxy-2,3,4,5-tetrahydrodipicolinate. L-Aspartate 4-semialdehyde + Pyruvate <=> (2S,4S)-4-Hydroxy-2,3,4,5-tetrahydrodipicolinate + H2O (R10147, EC 4.3.3.7). Catalysed by 4-hydroxy-tetrahydrodipicolinate synthase: 116127401.
4) (2S,4S)-4-Hydroxy-2,3,4,5-tetrahydrodipicolinate <=> 2,3,4,5-Tetrahydrodipicolinate. 2,3,4,5-Tetrahydrodipicolinate + NAD+ + H2O <=> (2S,4S)-4-Hydroxy-2,3,4,5-tetrahydrodipicolinate + NADH + H+ (R04198, EC 1.17.1.8). Catalysed by 4-hydroxy-tetrahydrodipicolinate reductase: 116129125. Alternatively: 2,3,4,5-Tetrahydrodipicolinate + NADP+ + H2O <=> (2S,4S)-4-Hydroxy-2,3,4,5-tetrahydrodipicolinate + NADPH + H+ (R04199, EC 1.17.1.8). Catalysed by 4-hydroxy-tetrahydrodipicolinate reductase: 116129125.
5) 2,3,4,5-Tetrahydrodipicolinate <=> LL-2,6-Diaminoheptanedioate. LL-2,6-Diaminoheptanedioate + 2-Oxoglutarate <=> 2,3,4,5-Tetrahydrodipicolinate + L-Glutamate + H2O (R07613, EC 2.6.1.83). Catalysed by LL-diaminopimelate aminotransferase: 116111310, 116114931, 116131571.
6) LL-2,6-Diaminoheptanedioate <=> meso-2,6-Diaminoheptanedioate (R02735, EC 5.1.1.7). Catalysed by diaminopimelate epimerase: 116106469.
7) meso-2,6-Diaminoheptanedioate <=> L-Lysine. meso-2,6-Diaminoheptanedioate <=> L-Lysine + CO2 (R00451, EC 4.1.1.20). Catalysed by diaminopimelate decarboxylase: 116126969.

## Deoxyribonucleotide biosynthesis, ADP/GDP/CDP/UDP => dATP/dGTP/dCTP/dUTP (module M00053, complete in this genome)
1) ADP <=> dADP. dADP + Thioredoxin disulfide + H2O <=> Thioredoxin + ADP (R02017, EC 1.17.4.1). Catalysed by ribonucleoside-diphosphate reductase subunit M1: 116132933, 116132979, 116141402, 116141403; ribonucleoside-diphosphate reductase subunit M2: 116122512, 116122545.
2) dADP <=> dATP. ATP + dADP <=> ADP + dATP (R01137, EC 2.7.4.6). Catalysed by nucleoside-diphosphate kinase: 116109242, 116124783, 116135973.
3) New starting compound: GDP <=> dGDP. dGDP + Thioredoxin disulfide + H2O <=> GDP + Thioredoxin (R02019, EC 1.17.4.1). Catalysed by ribonucleoside-diphosphate reductase subunit M1: 116132933, 116132979, 116141402, 116141403; ribonucleoside-diphosphate reductase subunit M2: 116122512, 116122545.
4) dGDP <=> dGTP. ATP + dGDP <=> ADP + dGTP (R01857, EC 2.7.4.6). Catalysed by nucleoside-diphosphate kinase: 116109242, 116124783, 116135973.
5) New starting compound: CDP <=> dCDP. dCDP + Thioredoxin disulfide + H2O <=> Thioredoxin + CDP (R02024, EC 1.17.4.1). Catalysed by ribonucleoside-diphosphate reductase subunit M1: 116132933, 116132979, 116141402, 116141403; ribonucleoside-diphosphate reductase subunit M2: 116122512, 116122545.
6) dCDP <=> dCTP. ATP + dCDP <=> ADP + dCTP (R02326, EC 2.7.4.6). Catalysed by nucleoside-diphosphate kinase: 116109242, 116124783, 116135973.
7) New starting compound: UDP <=> dUDP. dUDP + Thioredoxin disulfide + H2O <=> Thioredoxin + UDP (R02018, EC 1.17.4.1). Catalysed by ribonucleoside-diphosphate reductase subunit M1: 116132933, 116132979, 116141402, 116141403; ribonucleoside-diphosphate reductase subunit M2: 116122512, 116122545.
8) dUDP <=> dUTP. ATP + dUDP <=> ADP + dUTP (R02331, EC 2.7.4.6). Catalysed by nucleoside-diphosphate kinase: 116109242, 116124783, 116135973.

## Citrate cycle, first carbon oxidation, oxaloacetate => 2-oxoglutarate (module M00010, complete in this genome)
1) Oxaloacetate + Acetyl-CoA <=> Citrate. Citrate + CoA <=> Acetyl-CoA + H2O + Oxaloacetate (R00351, EC 2.3.3.1). Catalysed by citrate synthase: 116116065, 116116075, 116133215.
2) Citrate <=> Isocitrate. Citrate <=> cis-Aconitate + H2O (R01325, EC 4.2.1.3). Catalysed by aconitate hydratase: 116120836, 116129334, 116136923, 116137237. Then: Isocitrate <=> cis-Aconitate + H2O (R01900, EC 4.2.1.3). Catalysed by aconitate hydratase: 116120836, 116129334, 116136923, 116137237. Alternatively: Citrate <=> Isocitrate (R01324, EC 4.2.1.3). Catalysed by aconitate hydratase: 116120836, 116129334, 116136923, 116137237.
3) Isocitrate <=> 2-Oxoglutarate. Isocitrate + NADP+ <=> Oxalosuccinate + NADPH + H+ (R01899, EC 1.1.1.42). Catalysed by isocitrate dehydrogenase: 116107715, 116117998, 116142076. Then: Oxalosuccinate <=> 2-Oxoglutarate + CO2 (R00268, EC 1.1.1.42). Catalysed by isocitrate dehydrogenase: 116107715, 116117998, 116142076. Alternatively: Isocitrate + NADP+ <=> 2-Oxoglutarate + CO2 + NADPH + H+ (R00267, EC 1.1.1.42). Catalysed by isocitrate dehydrogenase: 116107715, 116117998, 116142076. Alternatively: Isocitrate + NAD+ <=> 2-Oxoglutarate + CO2 + NADH + H+ (R00709, EC 1.1.1.41). Catalysed by isocitrate dehydrogenase (NAD+): 116134475, 116134500, 116144400.

## Ascorbate biosynthesis, plants, fructose-6P => ascorbate (module M00114, complete in this genome)
1) D-Fructose 6-phosphate <=> D-Mannose 6-phosphate. D-Mannose 6-phosphate <=> D-Fructose 6-phosphate (R00772, EC 5.3.1.8). Catalysed by mannose-6-phosphate isomerase: 116105985, 116139111.
2) D-Mannose 6-phosphate <=> D-Mannose 1-phosphate (R01818, EC 5.4.2.8). Catalysed by phosphomannomutase: 116118195.
3) D-Mannose 1-phosphate <=> GDP-mannose. GTP + D-Mannose 1-phosphate <=> Diphosphate + GDP-mannose (R00885, EC 2.7.7.13). Catalysed by mannose-1-phosphate guanylyltransferase: 116108811, 116114981, 116132472, 116143339.
4) GDP-mannose <=> GDP-L-galactose (R00889, EC 5.1.3.18). Catalysed by GDP-D-mannose 3', 5'-epimerase: 116127273, 116131114.
5) GDP-L-galactose <=> beta-L-Galactose 1-phosphate. GDP-L-galactose + D-Mannose 1-phosphate <=> beta-L-Galactose 1-phosphate + GDP-mannose (R07678, EC 2.7.7.69). Catalysed by GDP-L-galactose phosphorylase: 116107393, 116117924, 116140860, 116145226.
6) beta-L-Galactose 1-phosphate <=> L-Galactose. beta-L-Galactose 1-phosphate + H2O <=> L-Galactose + Orthophosphate (R07674, EC 3.1.3.93). Catalysed by inositol-phosphate phosphatase / L-galactose 1-phosphate phosphatase: 116115806; inositol-phosphate phosphatase / L-galactose 1-phosphate phosphatase / histidinol-phosphatase: 116110131.
7) L-Galactose <=> L-Galactono-1,4-lactone. L-Galactose + NAD+ <=> L-Galactono-1,4-lactone + NADH + H+ (R07675, EC 1.1.1.316). Catalysed by L-galactose dehydrogenase: 116135288.
8) L-Galactono-1,4-lactone <=> Ascorbate. L-Galactono-1,4-lactone + 2 Ferricytochrome c <=> Ascorbate + 2 Ferrocytochrome c + 2 H+ (R00640, EC 1.3.2.3). Catalysed by L-galactono-1,4-lactone dehydrogenase: 116132103, 116145983.

## Gibberellin A12 biosynthesis, plants, GAPP => GA12 (module M00927, complete in this genome)
1) Geranylgeranyl diphosphate <=> ent-Copalyl diphosphate (R02068, EC 5.5.1.13). Catalysed by ent-copalyl diphosphate synthase: 116130601, 116130606, 116130619.
2) ent-Copalyl diphosphate <=> ent-Kaurene. ent-Copalyl diphosphate <=> ent-Kaurene + Diphosphate (R05092, EC 4.2.3.19). Catalysed by ent-kaurene synthase: 116142016, 116142017, 116142045, 116142046.
3) ent-Kaurene <=> Kaur-16-en-18-ol. ent-Kaurene + [Reduced NADPH---hemoprotein reductase] + Oxygen <=> Kaur-16-en-18-ol + [Oxidized NADPH---hemoprotein reductase] + H2O (R06291, EC 1.14.14.86). Catalysed by ent-kaurene oxidase: 116137812.
4) Kaur-16-en-18-ol <=> Kaur-16-en-18-al. Kaur-16-en-18-ol + [Reduced NADPH---hemoprotein reductase] + Oxygen <=> Kaur-16-en-18-al + [Oxidized NADPH---hemoprotein reductase] + 2 H2O (R06292, EC 1.14.14.86). Catalysed by ent-kaurene oxidase: 116137812.
5) Kaur-16-en-18-al <=> Kaur-16-en-18-oic acid. Kaur-16-en-18-al + [Reduced NADPH---hemoprotein reductase] + Oxygen <=> Kaur-16-en-18-oic acid + [Oxidized NADPH---hemoprotein reductase] + H2O (R06293, EC 1.14.14.86). Catalysed by ent-kaurene oxidase: 116137812.
6) Kaur-16-en-18-oic acid <=> ent-7alpha-Hydroxykaur-16-en-19-oic acid. Kaur-16-en-18-oic acid + [Reduced NADPH---hemoprotein reductase] + Oxygen <=> ent-7alpha-Hydroxykaur-16-en-19-oic acid + [Oxidized NADPH---hemoprotein reductase] + H2O (R06294, EC 1.14.14.107). Catalysed by ent-kaurenoic acid monooxygenase: 116117511, 116134245, 116146821, 116146829.
7) ent-7alpha-Hydroxykaur-16-en-19-oic acid <=> Gibberellin A12 aldehyde. ent-7alpha-Hydroxykaur-16-en-19-oic acid + [Reduced NADPH---hemoprotein reductase] + Oxygen <=> Gibberellin A12 aldehyde + [Oxidized NADPH---hemoprotein reductase] + 2 H2O (R06295, EC 1.14.14.107). Catalysed by ent-kaurenoic acid monooxygenase: 116117511, 116134245, 116146821, 116146829.
8) Gibberellin A12 aldehyde <=> Gibberellin A12. Gibberellin A12 aldehyde + [Reduced NADPH---hemoprotein reductase] + Oxygen <=> Gibberellin A12 + [Oxidized NADPH---hemoprotein reductase] + H2O (R06297, EC 1.14.14.107). Catalysed by ent-kaurenoic acid monooxygenase: 116117511, 116134245, 116146821, 116146829.

## Gibberellin A4/A1 biosynthesis, plants, GA12/GA53 => GA4/GA1 (module M00928, complete in this genome)
1) Gibberellin A12 <=> Gibberellin A15 open lactone. Gibberellin A12 + 2-Oxoglutarate + Oxygen <=> Gibberellin A15 open lactone + Succinate + CO2 (R06322, EC 1.14.11.12). Catalysed by gibberellin-44 dioxygenase: 116107419, 116107420, 116121895, 116126204, 116128360, 116140084.
2) Gibberellin A15 open lactone <=> Gibberellin A24. Gibberellin A15 open lactone + 2-Oxoglutarate + Oxygen <=> Gibberellin A24 + Succinate + CO2 + H2O (R06323, EC 1.14.11.12). Catalysed by gibberellin-44 dioxygenase: 116107419, 116107420, 116121895, 116126204, 116128360, 116140084.
3) Gibberellin A24 <=> Gibberellin A9. Gibberellin A24 <=> Gibberellin A9 + CO2 (R06326, EC 1.14.11.12). Catalysed by gibberellin-44 dioxygenase: 116107419, 116107420, 116121895, 116126204, 116128360, 116140084.
